Phenylalanine, tyrosine and tryptophan biosynthesis in Faucicola osloensis
Subsystem of KBase model GCF_001553955.1, a genome-scale metabolic model of Faucicola osloensis. It holds 19 reactions and 17 genes.
The model file names no subsystems; reactions are grouped by the subsystem or pathway that their identifiers have in BiGG, VMH, KEGG or MetaCyc, so a group may be only a fragment of its pathway.

1. ATP:shikimate 3-phosphotransferase (rxn01739_c0), EC 2.7.1.71
   ATP + Shikimate ⇌ ADP + H+ + 3-phosphoshikimate  (cytosol)
   Genes: AXE82_RS09620
   KEGG R02412

2. Phosphoenolpyruvate:3-phosphoshikimate 5-O-(1-carboxyvinyl)-transferase (rxn02476_c0), EC 2.5.1.19
   Phosphoenolpyruvate + 3-phosphoshikimate ⇌ Phosphate + 5-O--1-Carboxyvinyl-3-phosphoshikimate  (cytosol)
   Genes: AXE82_RS01285
   KEGG R03460

3. 5-O-(1-Carboxyvinyl)-3-phosphoshikimate phosphate-lyase (chorismate-forming) (rxn01255_c0), EC 4.2.3.5
   5-O--1-Carboxyvinyl-3-phosphoshikimate → Phosphate + Chorismate  (cytosol)
   Genes: aroC [AXE82_RS02880]
   KEGG R01714

4. Chorismate pyruvate-lyase (amino-accepting) (rxn00727_c0), EC 4.1.3.27
   L-Glutamine + Chorismate → Pyruvate + L-Glutamate + H+ + Anthranilate  (cytosol)
   Genes: AXE82_RS00235 and AXE82_RS08925 and AXE82_RS08920
   KEGG R00986

5. N-(5-Phospho-D-ribosyl)anthranilate:pyrophosphate phosphoribosyl-transferase (rxn00791_c0), EC 2.4.2.18
   Anthranilate + PRPP → PPi + H+ + N-5-phosphoribosyl-anthranilate  (cytosol)
   Genes: trpD [AXE82_RS00230]
   KEGG R01073

6. N-(5-Phospho-beta-D-ribosyl)anthranilate ketol-isomerase (rxn02508_c0), EC 5.3.1.24
   N-5-phosphoribosyl-anthranilate ⇌ 1-(2-carboxyphenylamino)-1-deoxyribulose 5-phosphate  (cytosol)
   Genes: AXE82_RS09490
   KEGG R03509

7. 1-(2-Carboxyphenylamino)-1-deoxy-D-ribulose-5-phosphate carboxy-lyase(cyclizing) (rxn02507_c0), EC 4.1.1.48
   H+ + 1-(2-carboxyphenylamino)-1-deoxyribulose 5-phosphate → H2O + CO2 + Indoleglycerol phosphate  (cytosol)
   Genes: trpC [AXE82_RS00225]
   KEGG R03508

8. (1S,2R)-1-C-(indol-3-yl)glycerol 3-phosphate D-glyceraldehyde-3-phosphate-lyase (rxn01682_c0), EC 4.1.2.8, 4.2.1.20
   Indoleglycerol phosphate ⇌ Glyceraldehyde3-phosphate + indol  (cytosol)
   Genes: trpA [AXE82_RS09515] and trpB [AXE82_RS09505]
   KEGG R02340

9. L-serine hydro-lyase (adding indole; L-tryptophan-forming) (rxn00474_c0), EC 4.2.1.122, 4.2.1.20
   L-Serine + indol → H2O + L-Tryptophan  (cytosol)
   Genes: trpA [AXE82_RS09515] and trpB [AXE82_RS09505]
   KEGG R00674

10. chorismate pyruvate-lyase (amino-accepting; anthranilate-forming) (rxn00726_c0), EC 4.1.3.27
   NH3 + Chorismate → H2O + Pyruvate + H+ + Anthranilate  (cytosol)
   Genes: AXE82_RS00235 and AXE82_RS08925 and AXE82_RS08920
   KEGG R00985

11. Chorismate pyruvatemutase (rxn01256_c0), EC 5.4.99.5
   Chorismate → Prephenate  (cytosol)
   KEGG R01715

12. Prephenate:NAD+ oxidoreductase(decarboxylating) (rxn01268_c0), EC 1.3.1.12
   NAD + Prephenate → NADH + CO2 + p-hydroxyphenylpyruvate  (cytosol)
   Genes: AXE82_RS01285
   KEGG R01728

13. Prephenate:NADP+ oxidoreductase(decarboxylating) (rxn01269_c0), EC 1.3.1.13
   NADP + Prephenate → NADPH + CO2 + p-hydroxyphenylpyruvate  (cytosol)
   Genes: AXE82_RS01285
   KEGG R01730

14. prephenate hydro-lyase (decarboxylating; phenylpyruvate-forming) (rxn01000_c0), EC 4.2.1.51, 4.2.1.91
   H+ + Prephenate → H2O + CO2 + Phenylpyruvate  (cytosol)
   Genes: pheA [AXE82_RS01270]
   KEGG R01373

15. L-arogenate:2-oxoglutarate aminotransferase (rxn01270_c0), EC 2.6.1.57, 2.6.1.78
   Oxaloacetate + Pretyrosine ⇌ L-Aspartate + Prephenate  (cytosol)
   Genes: hisC [AXE82_RS01275]
   KEGG R01731

16. Shikimate:NADP+ 3-oxidoreductase (rxn01740_c0), EC 1.1.1.25, 1.1.1.282
   NADP + Shikimate ⇌ NADPH + H+ + 3-Dehydroshikimate  (cytosol)
   Genes: aroE [AXE82_RS08605]
   KEGG R02413

17. Phosphoenolpyruvate:D-erythrose-4-phosphate C-(1-carboxyvinyl)transferase (phosphate hydrolysing, 2-carboxy-2-oxoethyl-forming) (rxn01332_c0), EC 2.5.1.54, 4.1.2.15
   H2O + Phosphoenolpyruvate + D-Erythrose4-phosphate → Phosphate + DAHP  (cytosol)
   Genes: AXE82_RS00895
   KEGG R01826

18. 2-Dehydro-3-deoxy-D-arabino-heptonate 7-phosphate phosphate-lyase (cyclyzing) (rxn02212_c0), EC 4.2.3.4
   DAHP → Phosphate + 5-Dehydroquinate  (cytosol)
   Genes: aroB [AXE82_RS09625]
   KEGG R03083

19. 3-Dehydroquinate hydro-lyase (rxn02213_c0), EC 4.2.1.10
   5-Dehydroquinate → H2O + 3-Dehydroshikimate  (cytosol)
   Genes: aroQ [AXE82_RS01030]
   KEGG R03084

Genes: trpA, trpB, AXE82_RS09620, AXE82_RS01285, aroB, AXE82_RS00235, AXE82_RS08925, AXE82_RS08920, aroE, pheA, aroC, hisC, AXE82_RS09490, trpD, aroQ, AXE82_RS00895, trpC